Metabolic pathways - Thermotoga sp. RQ7 (part 5 of 5)
KEGG pathway thr01100
Organism: Thermotoga sp. RQ7 (Prokaryotes > Bacteria > Thermotogota > Thermotoga)
Projected from a reference pathway through KEGG orthologs, so not all of it need apply to this organism.

## Further reactions
* NAD+ <=> Nicotinamide. NAD+ + Histone N6-acetyl-L-lysine + H2O <=> Nicotinamide + Histone-L-lysine + O-Acetyl-ADP-ribose + H+ (R10633, EC 2.3.1.286). Catalysed by NAD-dependent protein deacetylase/lipoamidase: TRQ7_02365.
* NAD+ <=> Nicotinamide. NAD+ + Protein N6-acetyl-L-lysine + H2O <=> Nicotinamide + Protein lysine + O-Acetyl-ADP-ribose + H+ (R10634, EC 2.3.1.286). Catalysed by NAD-dependent protein deacetylase/lipoamidase: TRQ7_02365.
* dGDP <=> dGTP. dGTP + Pyruvate <=> dGDP + Phosphoenolpyruvate (R01858, EC 2.7.1.40). Catalysed by pyruvate kinase: TRQ7_03855.
* dGDP <=> dGMP. ATP + dGMP <=> ADP + dGDP (R02090, EC 2.7.4.8). Catalysed by guanylate kinase: TRQ7_05820.
* dCDP <=> dCMP. ATP + dCMP <=> ADP + dCDP (R01665, EC 2.7.4.25). Catalysed by CMP/dCMP kinase: TRQ7_06705.
* 1,4-beta-D-Mannan <=> D-Mannose. 1,4-beta-D-Mannan + (n-1) H2O <=> n D-Mannose (R01332, EC 3.2.1.78). Catalysed by mannan endo-1,4-beta-mannosidase: TRQ7_08200.
* 4-Guanidinobutanamide <=> 4-Guanidinobutanoate. 4-Guanidinobutanamide + H2O <=> 4-Guanidinobutanoate + Ammonia (R03180, EC 3.5.1.4). Catalysed by amidase: TRQ7_04375.
* Indole <=> L-Tryptophan. L-Serine + Indole <=> L-Tryptophan + H2O (R00674, EC 4.2.1.20). Catalysed by tryptophan synthase alpha chain: TRQ7_04290; tryptophan synthase beta chain: TRQ7_04285; tryptophan synthase beta chain: TRQ7_02125.
* D-Gluconic acid <=> 6-Phospho-D-gluconate. ATP + D-Gluconic acid <=> ADP + 6-Phospho-D-gluconate (R01737, EC 2.7.1.12). Catalysed by gluconokinase: TRQ7_02640.
* O-Phospho-L-serine <=> L-Cysteine. O-Phospho-L-serine + Hydrogen sulfide <=> L-Cysteine + Orthophosphate (R07274, EC 2.5.1.47). Catalysed by cysteine synthase: TRQ7_01350.
* Thymine <=> Thymidine. Thymidine + Orthophosphate <=> Thymine + 2-Deoxy-D-ribose 1-phosphate (R01570, EC 2.4.2.2). Catalysed by pyrimidine-nucleoside phosphorylase: deoA.
* Thymidine <=> dTMP. ATP + Thymidine <=> ADP + dTMP (R01567, EC 2.7.1.21). Catalysed by thymidine kinase: TRQ7_02840.
* dTTP <=> dTMP. dTTP + H2O <=> dTMP + Diphosphate (R11323, EC 3.6.1.9, 3.6.1.-). Catalysed by nucleoside triphosphate diphosphatase: TRQ7_00070; nucleoside triphosphate pyrophosphatase: TRQ7_07175.
* Thymidine <=> dTMP. dTMP + H2O <=> Thymidine + Orthophosphate (R01569, EC 3.1.3.5). Catalysed by 5'/3'-nucleotidase: TRQ7_05060; 5'-nucleotidase / UDP-sugar diphosphatase: TRQ7_05490.
* Biotin <=> Biotinyl-5'-AMP. ATP + Biotin <=> Diphosphate + Biotinyl-5'-AMP (R01074, EC 6.3.4.15). Catalysed by BirA family transcriptional regulator, biotin operon repressor / biotin---[acetyl-CoA-carboxylase] ligase: TRQ7_03775.
* Biotinyl-5'-AMP <=> Holo-[carboxylase]. Biotinyl-5'-AMP + Apo-[carboxylase] <=> AMP + Holo-[carboxylase] (R05145, EC 6.3.4.15). Catalysed by BirA family transcriptional regulator, biotin operon repressor / biotin---[acetyl-CoA-carboxylase] ligase: TRQ7_03775.
* Starch <=> Dextrin. Starch <=> Dextrin + Maltose (R02112, EC 3.2.1.1, 3.2.1.133). Catalysed by alpha-amylase: TRQ7_02970, TRQ7_05120, TRQ7_05260; cyclomaltodextrinase / maltogenic alpha-amylase / neopullulanase: TRQ7_05240.
* Cyclomaltodextrin <=> Maltodextrin. Cyclomaltodextrin + H2O <=> Maltodextrin (R03122, EC 3.2.1.54). Catalysed by cyclomaltodextrinase / maltogenic alpha-amylase / neopullulanase: TRQ7_05240.
* Maltodextrin <=> Maltose. Maltodextrin + H2O <=> Maltose (R11262, EC 3.2.1.1, 3.2.1.133). Catalysed by alpha-amylase: TRQ7_02970, TRQ7_05120, TRQ7_05260; cyclomaltodextrinase / maltogenic alpha-amylase / neopullulanase: TRQ7_05240.
* S-Adenosyl-L-homocysteine <=> S-Inosyl-L-homocysteine. S-Adenosyl-L-homocysteine + H2O <=> S-Inosyl-L-homocysteine + Ammonia (R00193, EC 3.5.4.28). Catalysed by 5-methylthioadenosine/S-adenosylhomocysteine deaminase: TRQ7_09565.
* Tetrahydrobiopterin <=> 7,8-Dihydrobiopterin. Tetrahydrobiopterin + NADP+ <=> 7,8-Dihydrobiopterin + NADPH + H+ (R11765, EC 1.5.1.3). Catalysed by dihydrofolate reductase: TRQ7_05505.
* Naringenin <=> Naringenin 7-O-beta-D-glucoside. Naringenin 7-O-beta-D-glucoside + H2O <=> Naringenin + beta-D-Glucose (R13081, EC 3.2.1.21). Catalysed by beta-glucosidase: TRQ7_04830; beta-glucosidase: TRQ7_05335.
* (S)-4-Hydroxymandelonitrile <=> Dhurrin. Dhurrin + H2O <=> (S)-4-Hydroxymandelonitrile + beta-D-Glucose (R10035, EC 3.2.1.21). Catalysed by beta-glucosidase: TRQ7_04830; beta-glucosidase: TRQ7_05335.
* Sphingosine <=> Psychosine. Psychosine + H2O <=> D-Galactose + Sphingosine (R13179, EC 3.2.1.46). Catalysed by galactosylceramidase: TRQ7_09010.
* N-Acylsphingosine <=> Galactosylceramide. Galactosylceramide + H2O <=> D-Galactose + N-Acylsphingosine (R03617, EC 3.2.1.46). Catalysed by galactosylceramidase: TRQ7_09010.
* L-Ribulose 5-phosphate <=> L-Ribulose. ATP + L-Ribulose <=> ADP + L-Ribulose 5-phosphate (R02439, EC 2.7.1.16). Catalysed by ribulokinase: TRQ7_03405.
* Propanoate <=> Propanoyl phosphate. ATP + Propanoate <=> ADP + Propanoyl phosphate (R01353, EC 2.7.2.1). Catalysed by acetate kinase: TRQ7_03525.
* D-Tagatose 6-phosphate <=> D-Tagatose 1,6-bisphosphate. D-Tagatose 6-phosphate + ATP <=> D-Tagatose 1,6-bisphosphate + ADP (R03236, EC 2.7.1.11). Catalysed by 6-phosphofructokinase 1: TRQ7_03850; ATP-dependent phosphofructokinase / diphosphate-dependent phosphofructokinase: TRQ7_03380.
* D-Tagatose 6-phosphate <=> D-Tagatose 1,6-bisphosphate. CTP + D-Tagatose 6-phosphate <=> CDP + D-Tagatose 1,6-bisphosphate (R03237, EC 2.7.1.11). Catalysed by 6-phosphofructokinase 1: TRQ7_03850.
* D-Tagatose 6-phosphate <=> D-Tagatose 1,6-bisphosphate. UTP + D-Tagatose 6-phosphate <=> UDP + D-Tagatose 1,6-bisphosphate (R03238, EC 2.7.1.11). Catalysed by 6-phosphofructokinase 1: TRQ7_03850.
* D-Tagatose 6-phosphate <=> D-Tagatose 1,6-bisphosphate. ITP + D-Tagatose 6-phosphate <=> IDP + D-Tagatose 1,6-bisphosphate (R03239, EC 2.7.1.11). Catalysed by 6-phosphofructokinase 1: TRQ7_03850.
* myo-Inositol 4-phosphate <=> myo-Inositol. myo-Inositol 4-phosphate + H2O <=> myo-Inositol + Orthophosphate (R01186, EC 3.1.3.25). Catalysed by myo-inositol-1(or 4)-monophosphatase: TRQ7_06850.
* 1D-myo-Inositol 3-phosphate <=> CDP-1L-myo-inositol. CTP + 1D-myo-Inositol 3-phosphate <=> Diphosphate + CDP-1L-myo-inositol (R09669, EC 2.7.7.74). Catalysed by 1L-myo-inositol 1-phosphate cytidylyltransferase: TRQ7_06825.
* CDP-1L-myo-inositol <=> Bis(1L-myo-inositol)-3,1'-phosphate 1-phosphate. CDP-1L-myo-inositol + 1D-myo-Inositol 3-phosphate <=> CMP + Bis(1L-myo-inositol)-3,1'-phosphate 1-phosphate (R09670, EC 2.7.8.34). Catalysed by CDP-L-myo-inositol myo-inositolphosphotransferase: TRQ7_06830.
* Glycerone <=> Glycerol. Glycerol + NAD+ <=> Glycerone + NADH + H+ (R01034, EC 1.1.1.6). Catalysed by glycerol dehydrogenase: gldA (TRQ7_02735).
* 3,4-Dihydroxymandelaldehyde <=> 3,4-Dihydroxyphenylethyleneglycol. 3,4-Dihydroxyphenylethyleneglycol + NAD+ <=> 3,4-Dihydroxymandelaldehyde + NADH + H+ (R04880, EC 1.1.1.1). Catalysed by alcohol dehydrogenase: TRQ7_04415.
* 3'-Phosphoadenylyl sulfate <=> Adenylyl sulfate. 3'-Phosphoadenylyl sulfate + H2O <=> Adenylyl sulfate + Orthophosphate (R00508, EC 3.1.3.7). Catalysed by bifunctional oligoribonuclease and PAP phosphatase NrnA: TRQ7_05745.
* D-Galactose <=> D-Tagatose (R13545, EC 5.3.1.4). Catalysed by L-arabinose isomerase: TRQ7_03515.
* Arabinan <=> L-Arabinose. Arabinan + H2O <=> Arabinan + L-Arabinose (R01762, EC 3.2.1.55). Catalysed by alpha-L-arabinofuranosidase: TRQ7_03435, TRQ7_03445.
* Lactose <=> alpha-D-Glucose + D-Galactose. Lactose + H2O <=> alpha-D-Glucose + D-Galactose (R01678, EC 3.2.1.23). Catalysed by beta-galactosidase: TRQ7_08360.
* Raffinose <=> Sucrose. Raffinose + H2O <=> D-Galactose + Sucrose (R01103, EC 3.2.1.22). Catalysed by alpha-galactosidase: TRQ7_08365.
* Raffinose <=> Melibiose. Raffinose + H2O <=> Melibiose + D-Fructose (R02410, EC 3.2.1.26). Catalysed by beta-fructofuranosidase: TRQ7_06855.
* Melibiose <=> D-Glucose. Melibiose + H2O <=> D-Galactose + D-Glucose (R01101, EC 3.2.1.22). Catalysed by alpha-galactosidase: TRQ7_08365.
* Stachyose <=> D-Gal alpha 1->6D-Gal alpha 1->6D-Glucose. Stachyose + H2O <=> D-Gal alpha 1->6D-Gal alpha 1->6D-Glucose + D-Fructose (R03635, EC 3.2.1.26). Catalysed by beta-fructofuranosidase: TRQ7_06855.
* D-Gal alpha 1->6D-Gal alpha 1->6D-Glucose <=> D-Galactose. D-Gal alpha 1->6D-Gal alpha 1->6D-Glucose + H2O <=> D-Galactose + Melibiose (R05549, EC 3.2.1.22). Catalysed by alpha-galactosidase: TRQ7_08365.
* Raffinose <=> Stachyose. Stachyose + H2O <=> Raffinose + D-Galactose (R03634, EC 3.2.1.22). Catalysed by alpha-galactosidase: TRQ7_08365.
* sn-Glycerol 3-phosphate <=> Glycerone phosphate. sn-Glycerol 3-phosphate + NAD+ <=> Glycerone phosphate + NADH + H+ (R00842, EC 1.1.1.94). Catalysed by glycerol-3-phosphate dehydrogenase (NAD(P)+): gpsA (TRQ7_03090).
* sn-Glycerol 3-phosphate <=> Glycerone phosphate. sn-Glycerol 3-phosphate + NADP+ <=> Glycerone phosphate + NADPH + H+ (R00844, EC 1.1.1.94). Catalysed by glycerol-3-phosphate dehydrogenase (NAD(P)+): gpsA.
* sn-Glycerol 3-phosphate <=> Glycerol. ATP + Glycerol <=> ADP + sn-Glycerol 3-phosphate (R00847, EC 2.7.1.30). Catalysed by glycerol kinase: glpK (TRQ7_06770).
* sn-Glycerol 3-phosphate <=> Glycerone phosphate. sn-Glycerol 3-phosphate + FAD <=> Glycerone phosphate + FADH2 (R00848, EC 1.1.5.3). Catalysed by glycerol-3-phosphate dehydrogenase: TRQ7_06760.
* sn-Glycerol 3-phosphate <=> 1-Acyl-sn-glycerol 3-phosphate. Acyl phosphate + sn-Glycerol 3-phosphate <=> 1-Acyl-sn-glycerol 3-phosphate + Orthophosphate (R12241, EC 2.3.1.275). Catalysed by acyl phosphate:glycerol-3-phosphate acyltransferase: TRQ7_04925, TRQ7_06685.
* 1,2-Diacyl-sn-glycerol <=> Phosphatidate. ATP + 1,2-Diacyl-sn-glycerol <=> ADP + Phosphatidate (R02240, EC 2.7.1.107). Catalysed by diacylglycerol kinase (ATP): TRQ7_02810.
* Diglucosyldiacylglycerol <=> Glycerophosphoglycoglycerolipid. Phosphatidylglycerol + Diglucosyldiacylglycerol <=> 1,2-Diacyl-sn-glycerol + Glycerophosphoglycoglycerolipid (R05081, EC 2.7.8.20). Catalysed by lipoteichoic acid synthase: TRQ7_05890.
* alpha-Kojibiosyldiacylglycerol <=> Glycerophosphoglycoglycerolipid. Phosphatidylglycerol + alpha-Kojibiosyldiacylglycerol <=> 1,2-Diacyl-sn-glycerol + Glycerophosphoglycoglycerolipid (R10849, EC 2.7.8.20). Catalysed by lipoteichoic acid synthase: TRQ7_05890.
* [Glycine cleavage system H]-N6-octanoyl-L-lysine <=> Dihydrolipoylprotein (R12691). Catalysed by lipoyl synthase: TRQ7_05485; lipoyl synthase: TRQ7_03680.
* N-Acetyl-D-glucosamine 6-phosphate <=> D-Glucosamine 6-phosphate. N-Acetyl-D-glucosamine 6-phosphate + H2O <=> D-Glucosamine 6-phosphate + Acetate (R02059, EC 3.5.1.25). Catalysed by N-acetylglucosamine-6-phosphate deacetylase: TRQ7_00580.
* 1-Aminocyclopropane-1-carboxylate <=> 2-Oxobutanoate. 1-Aminocyclopropane-1-carboxylate + H2O <=> 2-Oxobutanoate + Ammonia (R00997, EC 3.5.99.7). Catalysed by 1-aminocyclopropane-1-carboxylate deaminase: TRQ7_03770.
* Lactosylceramide <=> Globotriaosylceramide. H2O + Globotriaosylceramide <=> D-Galactose + Lactosylceramide (R05961, EC 3.2.1.22). Catalysed by alpha-galactosidase: TRQ7_08365.
* Pectate <=> 4-(4-Deoxy-alpha-D-gluc-4-enuronosyl)-D-galacturonate. Pectate <=> 4-(4-Deoxy-alpha-D-gluc-4-enuronosyl)-D-galacturonate + Pectate (R02361, EC 4.2.2.2). Catalysed by pectate lyase: TRQ7_02685.
* CDP-diacylglycerol <=> Phosphatidylglycerophosphate. CDP-diacylglycerol + sn-Glycerol 3-phosphate <=> CMP + Phosphatidylglycerophosphate (R01801, EC 2.7.8.5). Catalysed by CDP-diacylglycerol---glycerol-3-phosphate 3-phosphatidyltransferase: TRQ7_05405.
* D-Glucose 6-phosphate <=> D-Glucose. ATP + D-Glucose <=> ADP + D-Glucose 6-phosphate (R00299, EC 2.7.1.2). Catalysed by glucokinase: TRQ7_06560.
* D-Glucose 6-phosphate <=> D-Fructose 6-phosphate (R00771, EC 5.3.1.9). Catalysed by glucose-6-phosphate isomerase: TRQ7_07525.
* D-Glucose 6-phosphate <=> 1D-myo-Inositol 3-phosphate (R07324, EC 5.5.1.4). Catalysed by myo-inositol-1-phosphate synthase: TRQ7_06820.
* Lactosylceramide <=> Glucosylceramide. Lactosylceramide + H2O <=> Glucosylceramide + D-Galactose (R03355, EC 3.2.1.23). Catalysed by beta-galactosidase: TRQ7_08360.
* L-Fucose <=> L-Fuculose (R03163, EC 5.3.1.25, 5.3.1.3). Catalysed by L-fucose/D-arabinose isomerase: TRQ7_03315.
* 4-Hydroxy-2-oxoglutarate <=> Glyoxylate. 4-Hydroxy-2-oxoglutarate <=> Pyruvate + Glyoxylate (R00470, EC 4.1.3.42). Catalysed by 2-dehydro-3-deoxyphosphogluconate aldolase / (4S)-4-hydroxy-2-oxoglutarate aldolase: TRQ7_04645.
* ITP <=> IMP. ITP + H2O <=> IMP + Diphosphate (R00720, EC 3.6.1.66). Catalysed by XTP/dITP diphosphohydrolase: TRQ7_04165; nucleoside triphosphate diphosphatase: TRQ7_00070.
* Ethanol <=> Acetaldehyde. Ethanol + NAD+ <=> Acetaldehyde + NADH + H+ (R00754, EC 1.1.1.1). Catalysed by alcohol dehydrogenase: TRQ7_04415.
* ADP-ribose <=> D-Ribose 5-phosphate. ADP-ribose + H2O <=> AMP + D-Ribose 5-phosphate (R01054, EC 3.6.1.13, 3.6.1.-). Catalysed by ADP-ribose diphosphatase: TRQ7_08430.
* Butanoylphosphate <=> Butanoyl-CoA. Butanoyl-CoA + Orthophosphate <=> CoA + Butanoylphosphate (R01174, EC 2.3.1.19). Catalysed by phosphate butyryltransferase: TRQ7_06155.
* O-Acetyl-L-homoserine <=> L-Homocysteine. O-Acetyl-L-homoserine + Hydrogen sulfide <=> L-Homocysteine + Acetate (R01287, EC 2.5.1.49). Catalysed by O-acetylhomoserine (thiol)-lyase: TRQ7_00225.
* D-Xylose <=> D-Xylulose (R01432, EC 5.3.1.5). Catalysed by xylose isomerase: TRQ7_05035.
* Cob(I)alamin <=> Cobamide coenzyme. ATP + Cob(I)alamin <=> Triphosphate + Cobamide coenzyme (R01492, EC 2.5.1.17). Catalysed by cob(I)alamin adenosyltransferase: TRQ7_06590.
* Deoxycytidine <=> dCMP. dCMP + H2O <=> Deoxycytidine + Orthophosphate (R01664, EC 3.1.3.5). Catalysed by 5'/3'-nucleotidase: TRQ7_05060; 5'-nucleotidase / UDP-sugar diphosphatase: TRQ7_05490.
* Butanoylphosphate <=> Butanoic acid. ATP + Butanoic acid <=> ADP + Butanoylphosphate (R01688, EC 2.7.2.7). Catalysed by butyrate kinase: TRQ7_06150, TRQ7_06160.
* (R)-S-Lactoylglutathione <=> (R)-Lactate. (R)-S-Lactoylglutathione + H2O <=> Glutathione + (R)-Lactate (R01736, EC 3.1.2.6). Catalysed by hydroxyacylglutathione hydrolase: TRQ7_04300, TRQ7_07905.
* O-Acetyl-L-homoserine <=> L-Homoserine. Acetyl-CoA + L-Homoserine <=> CoA + O-Acetyl-L-homoserine (R01776, EC 2.3.1.31). Catalysed by homoserine O-succinyltransferase/O-acetyltransferase: TRQ7_00230.
* O-Acetyl-L-homoserine <=> L-Homocysteine. O-Acetyl-L-homoserine + Thiosulfate + Thioredoxin + H+ <=> L-Homocysteine + Sulfite + Thioredoxin disulfide + Acetate (R02026). Catalysed by O-acetylhomoserine (thiol)-lyase: TRQ7_00225.
* (S)-Lactaldehyde <=> Methylglyoxal. (S)-Lactaldehyde + NAD+ <=> Methylglyoxal + NADH + H+ (R10715, EC 1.1.1.6). Catalysed by glycerol dehydrogenase: gldA.
* Nicotinamide-beta-riboside <=> Nicotinamide. Nicotinamide-beta-riboside + Orthophosphate <=> Nicotinamide + alpha-D-Ribose 1-phosphate (R02294, EC 2.4.2.1). Catalysed by purine-nucleoside phosphorylase: TRQ7_05740, TRQ7_06105.
* Nicotinamide-beta-riboside <=> Nicotinamide D-ribonucleotide. Nicotinamide D-ribonucleotide + H2O <=> Nicotinamide-beta-riboside + Orthophosphate (R02323, EC 3.1.3.5). Catalysed by 5'/3'-nucleotidase: TRQ7_05060; 5'-nucleotidase / UDP-sugar diphosphatase: TRQ7_05490.
* Nicotinamide D-ribonucleotide <=> NAD+. NAD+ + H2O <=> AMP + Nicotinamide D-ribonucleotide (R00103, EC 3.6.1.9). Catalysed by nucleoside triphosphate diphosphatase: TRQ7_00070.
* Nicotinamide D-ribonucleotide <=> NAD+. ATP + Nicotinamide D-ribonucleotide <=> Diphosphate + NAD+ (R00137, EC 2.7.7.18). Catalysed by nicotinate-nucleotide adenylyltransferase: nadD.
* L-Rhamnose <=> L-Rhamnulose (R02437, EC 5.3.1.14). Catalysed by L-rhamnose isomerase / sugar isomerase: TRQ7_08955.
* L-Rhamnulose <=> L-Rhamnulose 1-phosphate. ATP + L-Rhamnulose <=> ADP + L-Rhamnulose 1-phosphate (R03014, EC 2.7.1.5). Catalysed by rhamnulokinase: TRQ7_08945.
* L-Rhamnulose 1-phosphate <=> Glycerone phosphate. L-Rhamnulose 1-phosphate <=> Glycerone phosphate + (S)-Lactaldehyde (R02263, EC 4.1.2.19). Catalysed by rhamnulose-1-phosphate aldolase: TRQ7_08950.
* Deoxycytidine <=> Deoxyuridine. Deoxycytidine + H2O <=> Deoxyuridine + Ammonia (R02485, EC 3.5.4.5). Catalysed by cytidine deaminase: TRQ7_00410.
* Deoxyuridine <=> dUMP. ATP + Deoxyuridine <=> ADP + dUMP (R02099, EC 2.7.1.21). Catalysed by thymidine kinase: TRQ7_02840.
* Deoxyuridine <=> dUMP. dUMP + H2O <=> Deoxyuridine + Orthophosphate (R02102, EC 3.1.3.5). Catalysed by 5'/3'-nucleotidase: TRQ7_05060; 5'-nucleotidase / UDP-sugar diphosphatase: TRQ7_05490.
* Deoxyuridine <=> Uracil. Deoxyuridine + Orthophosphate <=> Uracil + 2-Deoxy-D-ribose 1-phosphate (R02484, EC 2.4.2.2, 2.4.2.1). Catalysed by pyrimidine-nucleoside phosphorylase: deoA; purine-nucleoside phosphorylase: TRQ7_05740, TRQ7_06105.
* beta-D-Fructose 6-phosphate <=> alpha-D-Glucose 6-phosphate. alpha-D-Glucose 6-phosphate <=> beta-D-Fructose 6-phosphate (R02740, EC 5.3.1.9). Catalysed by glucose-6-phosphate isomerase: TRQ7_07525.
* 2-Deoxy-D-ribose 1-phosphate <=> 2-Deoxy-D-ribose 5-phosphate (R02749, EC 5.4.2.7). Catalysed by phosphopentomutase: TRQ7_04125.
* 2-Deoxy-D-ribose 5-phosphate <=> D-Glyceraldehyde 3-phosphate. 2-Deoxy-D-ribose 5-phosphate <=> D-Glyceraldehyde 3-phosphate + Acetaldehyde (R01066, EC 4.1.2.4). Catalysed by deoxyribose-phosphate aldolase: TRQ7_07190.
* 3-Oxoacyl-[acyl-carrier protein] <=> (3R)-3-Hydroxyacyl-[acyl-carrier protein]. (3R)-3-Hydroxyacyl-[acyl-carrier protein] + NADP+ <=> 3-Oxoacyl-[acyl-carrier protein] + NADPH + H+ (R02767, EC 1.1.1.100). Catalysed by 3-oxoacyl-[acyl-carrier protein] reductase: TRQ7_05995, TRQ7_08485.
* (3R)-3-Hydroxyacyl-[acyl-carrier protein] <=> trans-2,3-Dehydroacyl-[acyl-carrier protein]. (3R)-3-Hydroxyacyl-[acyl-carrier protein] <=> trans-2,3-Dehydroacyl-[acyl-carrier protein] + H2O (R10208, EC 4.2.1.59). Catalysed by 3-hydroxyacyl-[acyl-carrier-protein] dehydratase: TRQ7_00645.
* UDP-N-acetylmuramoyl-L-alanine <=> UDP-N-acetylmuramoyl-L-alanyl-D-glutamate. ATP + UDP-N-acetylmuramoyl-L-alanine + D-Glutamate <=> ADP + Orthophosphate + UDP-N-acetylmuramoyl-L-alanyl-D-glutamate (R02783, EC 6.3.2.9). Catalysed by UDP-N-acetylmuramoylalanine--D-glutamate ligase: TRQ7_03725.
* UDP-N-acetylmuramoyl-L-alanyl-gamma-D-glutamyl-L-lysine <=> UDPMurNAc(oyl-L-Ala-D-gamma-Glu-L-Lys-D-Ala-D-Ala). ATP + UDP-N-acetylmuramoyl-L-alanyl-gamma-D-glutamyl-L-lysine + D-Alanyl-D-alanine <=> ADP + Orthophosphate + UDPMurNAc(oyl-L-Ala-D-gamma-Glu-L-Lys-D-Ala-D-Ala) (R04573, EC 6.3.2.10). Catalysed by UDP-N-acetylmuramoyl-tripeptide--D-alanyl-D-alanine ligase: TRQ7_03715.
* UDPMurNAc(oyl-L-Ala-D-gamma-Glu-L-Lys-D-Ala-D-Ala) <=> MurAc(oyl-L-Ala-D-gamma-Glu-L-Lys-D-Ala-D-Ala)-diphospho-undecaprenol. UDPMurNAc(oyl-L-Ala-D-gamma-Glu-L-Lys-D-Ala-D-Ala) + di-trans,poly-cis-Undecaprenyl phosphate <=> UMP + MurAc(oyl-L-Ala-D-gamma-Glu-L-Lys-D-Ala-D-Ala)-diphospho-undecaprenol (R05629, EC 2.7.8.13). Catalysed by phospho-N-acetylmuramoyl-pentapeptide-transferase: mraY.
* MurAc(oyl-L-Ala-D-gamma-Glu-L-Lys-D-Ala-D-Ala)-diphospho-undecaprenol <=> Undecaprenyl-diphospho-N-acetylmuramoyl-(N-acetylglucosamine)-L-alanyl-gamma-D-glutamyl-L-lysyl-D-alanyl-D-alanine. MurAc(oyl-L-Ala-D-gamma-Glu-L-Lys-D-Ala-D-Ala)-diphospho-undecaprenol + UDP-N-acetyl-alpha-D-glucosamine <=> Undecaprenyl-diphospho-N-acetylmuramoyl-(N-acetylglucosamine)-L-alanyl-gamma-D-glutamyl-L-lysyl-D-alanyl-D-alanine + UDP (R05662, EC 2.4.1.227). Catalysed by UDP-N-acetylglucosamine--N-acetylmuramyl-(pentapeptide) pyrophosphoryl-undecaprenol N-acetylglucosamine transferase: TRQ7_03735.
* XTP <=> Xanthosine 5'-phosphate. XTP + H2O <=> Xanthosine 5'-phosphate + Diphosphate (R02720, EC 3.6.1.66). Catalysed by XTP/dITP diphosphohydrolase: TRQ7_04165.
* Pantetheine <=> Pantetheine 4'-phosphate. ATP + Pantetheine <=> ADP + Pantetheine 4'-phosphate (R02971, EC 2.7.1.33). Catalysed by type III pantothenate kinase: TRQ7_00220.
* 3-Mercaptolactate <=> Mercaptopyruvate. 3-Mercaptolactate + NAD+ <=> Mercaptopyruvate + NADH + H+ (R03104, EC 1.1.1.27). Catalysed by L-lactate dehydrogenase: TRQ7_05435.
* UDP-N-acetylmuramoyl-L-alanine <=> UDP-N-acetylmuramate. ATP + UDP-N-acetylmuramate + L-Alanine <=> ADP + Orthophosphate + UDP-N-acetylmuramoyl-L-alanine (R03193, EC 6.3.2.8). Catalysed by UDP-N-acetylmuramate--alanine ligase: TRQ7_03740.
* 3'-AMP <=> Adenosine. 3'-AMP + H2O <=> Adenosine + Orthophosphate (R01562, EC 3.1.3.6). Catalysed by 5'/3'-nucleotidase: TRQ7_05060.
* 3'-UMP <=> Uridine. 3'-UMP + H2O <=> Uridine + Orthophosphate (R01877, EC 3.1.3.6). Catalysed by 5'/3'-nucleotidase: TRQ7_05060.
* Carbamate <=> Carbamoyl phosphate. ATP + Carbamate <=> ADP + Carbamoyl phosphate (R01395, EC 6.3.5.5). Catalysed by carbamoyl-phosphate synthase large subunit: TRQ7_00850, carB; carbamoyl-phosphate synthase small subunit: TRQ7_02020.
* D-Allose 6-phosphate <=> D-Allulose 6-phosphate (R09030, EC 5.3.1.6). Catalysed by ribose 5-phosphate isomerase B: TRQ7_08905.
* L-Selenocysteine <=> L-Alanine + Hydrogen selenide. L-Selenocysteine + Reduced acceptor <=> Hydrogen selenide + L-Alanine + Acceptor (R03599, EC 4.4.1.16). Catalysed by cysteine desulfurase / selenocysteine lyase: TRQ7_07600.
* Glutaminyl-tRNA <=> L-Glutamyl-tRNA(Gln). Glutaminyl-tRNA + L-Glutamate + Orthophosphate + ADP <=> L-Glutamyl-tRNA(Gln) + L-Glutamine + ATP + H2O (R03905, EC 6.3.5.7). Catalysed by aspartyl-tRNA(Asn)/glutamyl-tRNA(Gln) amidotransferase subunit A: gatA (TRQ7_07975); aspartyl-tRNA(Asn)/glutamyl-tRNA(Gln) amidotransferase subunit B: TRQ7_07970; aspartyl-tRNA(Asn)/glutamyl-tRNA(Gln) amidotransferase subunit C: TRQ7_03635.
* L-Glutamyl-tRNA(Gln) <=> L-Glutamate. ATP + L-Glutamate + tRNA(Gln) <=> AMP + Diphosphate + L-Glutamyl-tRNA(Gln) (R03651, EC 6.1.1.24). Catalysed by nondiscriminating glutamyl-tRNA synthetase: TRQ7_07705.
* 3'-CMP <=> Cytidine. 3'-CMP + H2O <=> Cytidine + Orthophosphate (R02370, EC 3.1.3.6). Catalysed by 5'/3'-nucleotidase: TRQ7_05060.
* alpha-D-Galactosyl-(1->4)-beta-D-galactosyl-(1->4)-beta-D-glucosyl-(1<->1)-ceramide <=> Lactosylceramide. alpha-D-Galactosyl-(1->4)-beta-D-galactosyl-(1->4)-beta-D-glucosyl-(1<->1)-ceramide + H2O <=> D-Galactose + Lactosylceramide (R03618, EC 3.2.1.22). Catalysed by alpha-galactosidase: TRQ7_08365.
* Selenohomocysteine <=> L-Selenomethionine. Selenohomocysteine + 5-Methyltetrahydropteroyltri-L-glutamate <=> L-Selenomethionine + Tetrahydropteroyltri-L-glutamate (R09365, EC 2.1.1.13, 2.1.1.14). Catalysed by 5-methyltetrahydrofolate--homocysteine methyltransferase: TRQ7_03555; 5-methyltetrahydropteroyltriglutamate--homocysteine methyltransferase: TRQ7_07925.
* L-Selenomethionine <=> Selenomethionyl-tRNA(Met). ATP + L-Selenomethionine + tRNA(Met) <=> AMP + Diphosphate + Selenomethionyl-tRNA(Met) (R04773, EC 6.1.1.10). Catalysed by methionyl-tRNA synthetase: TRQ7_08880.
* D-Urobilinogen <=> Bilirubin beta-diglucuronide. Bilirubin beta-diglucuronide + 2 H2O + 3 Reduced acceptor <=> D-Urobilinogen + 2 D-Glucuronate + 3 Acceptor (R04979, EC 3.2.1.31). Catalysed by beta-glucuronidase: TRQ7_09015.
* Guanosine 3'-phosphate <=> Guanosine. Guanosine 3'-phosphate + H2O <=> Guanosine + Orthophosphate (R02148, EC 3.1.3.6). Catalysed by 5'/3'-nucleotidase: TRQ7_05060.
* trans-3-Chloroallyl aldehyde <=> trans-3-Chloro-2-propene-1-ol. trans-3-Chloro-2-propene-1-ol + NAD+ <=> trans-3-Chloroallyl aldehyde + NADH + H+ (R05233, EC 1.1.1.1). Catalysed by alcohol dehydrogenase: TRQ7_04415.
* cis-3-Chloroallyl aldehyde <=> cis-3-Chloro-2-propene-1-ol. cis-3-Chloro-2-propene-1-ol + NAD+ <=> cis-3-Chloroallyl aldehyde + NADH + H+ (R05234, EC 1.1.1.1). Catalysed by alcohol dehydrogenase: TRQ7_04415.
* Chloroacetic acid <=> Glycolate. Chloroacetic acid + H2O <=> Glycolate + Hydrochloric acid (R05287, EC 3.8.1.2). Catalysed by 2-haloacid dehalogenase: TRQ7_08450.
* L-Allothreonine <=> Glycine. L-Allothreonine <=> Glycine + Acetaldehyde (R06171, EC 4.1.2.48). Catalysed by threonine aldolase: TRQ7_06140.
* 1D-chiro-Inositol <=> 1-Keto-D-chiro-inositol. 1D-chiro-Inositol + NAD+ <=> 1-Keto-D-chiro-inositol + NADH + H+ (R09951, EC 1.1.1.369). Catalysed by myo-inositol 2-dehydrogenase / D-chiro-inositol 1-dehydrogenase: TRQ7_02775.
* Linamarin <=> Acetone cyanohydrin. Linamarin + H2O <=> Acetone cyanohydrin + beta-D-Glucose (R10040, EC 3.2.1.21). Catalysed by beta-glucosidase: TRQ7_04830; beta-glucosidase: TRQ7_05335.
* Propane-1,2-diol <=> Hydroxyacetone. Propane-1,2-diol + NAD+ <=> Hydroxyacetone + NADH + H+ (R10717, EC 1.1.1.6). Catalysed by glycerol dehydrogenase: gldA.
* (S)-2-Aminobutanoate <=> 2-Oxobutanoate. (S)-2-Aminobutanoate + 2-Oxoglutarate <=> 2-Oxobutanoate + L-Glutamate (R10991, EC 2.6.1.42). Catalysed by branched-chain amino acid aminotransferase: TRQ7_00485.
* Acyl-[acyl-carrier protein] <=> Acyl phosphate. Acyl-[acyl-carrier protein] + Orthophosphate <=> Acyl phosphate + Acyl-carrier protein (R12240, EC 2.3.1.274). Catalysed by phosphate acyltransferase: TRQ7_04220.
* Daidzin <=> Daidzein. Daidzin + H2O <=> Daidzein + beta-D-Glucose (R13051, EC 3.2.1.21). Catalysed by beta-glucosidase: TRQ7_04830; beta-glucosidase: TRQ7_05335.
* Acyl-[acyl-carrier protein] + Malonyl-[acyl-carrier protein] <=> 3-Oxoacyl-[acyl-carrier protein] + CO2 + Acyl-carrier protein (R02768, EC 2.3.1.179). Catalysed by 3-oxoacyl-[acyl-carrier-protein] synthase II: TRQ7_00640.

## Other genes on the map
* TRQ7_05640: ATP synthase F0F1 subunit A [K02108]
* TRQ7_05650: ATP synthase subunit B [K02109]
* TRQ7_05645: ATP F0F1 synthase subunit C [K02110]
* TRQ7_05660: ATP F0F1 synthase subunit alpha [K02111; EC 7.1.2.2, 7.2.2.1]
* TRQ7_05670: ATP F0F1 synthase subunit beta [K02112; EC 7.1.2.2, 7.2.2.1]
* TRQ7_05655: ATP F0F1 synthase subunit delta [K02113]
* atpC (TRQ7_05675): ATP synthase F0F1 subunit epsilon [K02114]
* TRQ7_05665: ATP synthase F1 subunit gamma [K02115]
* TRQ7_06035: ATP synthase subunit A [K02117; EC 7.1.2.2, 7.2.2.1]
* TRQ7_06040: ATP synthase subunit B [K02118]
* TRQ7_06010: ATPase [K02119]
* TRQ7_06045: ATP synthase subunit D [K02120]
* TRQ7_06030: ATPase [K02121]
* TRQ7_06025: ATPase [K02122]
* TRQ7_06015: ATPase [K02123]
* TRQ7_06020: ATPase [K02124]
* TRQ7_00285: penicillin-binding protein [K03587; EC 3.4.16.4]
* TRQ7_00205: penicillin-binding protein [K05366; EC 2.4.99.28, 3.4.16.4]
* TRQ7_01835: penicillin-binding protein [K05515; EC 3.4.16.4]

## Modules complete in this genome
* Valine/isoleucine biosynthesis, pyruvate => valine / 2-oxobutanoate => isoleucine (M00019)
* Cysteine biosynthesis, serine => cysteine (M00021)
* Tryptophan biosynthesis, chorismate => tryptophan (M00023)
* Histidine biosynthesis, PRPP => histidine (M00026)
* Ornithine biosynthesis, glutamate => ornithine (M00028)
* De novo purine biosynthesis, PRPP + glutamine => IMP (M00048)
* De novo pyrimidine biosynthesis, glutamine (+ PRPP) => UMP (M00051)
* Glucuronate degradation, glucuronate => pyruvate + glyceraldehyde-3P (M00061)
* C1-unit interconversion, prokaryotes (M00140)
* Glycolysis, core module involving three-carbon compounds (M00002)
* Pentose phosphate pathway (Pentose phosphate cycle) (M00004)
* PRPP biosynthesis, ribose-5P => PRPP (M00005)
* Pentose phosphate pathway, oxidative phase, glucose-6P => ribulose-5P (M00006)
* Glycolysis (Embden-Meyerhof pathway), glucose => pyruvate (M00001)
* NAD biosynthesis, aspartate => quinolinate => NAD (M00115)
* Pentose phosphate pathway, non-oxidative phase, fructose-6P => ribose-5P (M00007)
* Proline biosynthesis, glutamate => proline (M00015)
* Threonine biosynthesis, aspartate => homoserine => threonine (M00018)
* Coenzyme A biosynthesis, pantothenate => CoA (M00120)
* Glycine cleavage system (M00621)
* Galactose degradation, Leloir pathway, galactose => alpha-D-glucose-1P (M00632)
* UDP-Gal biosynthesis, Gal => UDP-Gal (M00554)
* Isoleucine biosynthesis, threonine => 2-oxobutanoate => isoleucine (M00570)
* F-type ATPase, prokaryotes and chloroplasts (M00157)
* Phosphate acetyltransferase-acetate kinase pathway, acetyl-CoA => acetate (M00579)
* Leucine biosynthesis, 2-oxoisovalerate => 2-oxoisocaproate (M00432)
* Fatty acid biosynthesis, elongation (M00083)
* Pyruvate oxidation, pyruvate => acetyl-CoA (M00307)
* Arginine biosynthesis, ornithine => arginine (M00844)
* Glycogen biosynthesis, glucose-1P => glycogen/starch (M00854)
* UDP-GlcNAc biosynthesis, prokaryotes, Fru-6P => UDP-GlcNAc (M00909)
* Pyridoxal phosphate biosynthesis, R5P + glyceraldehyde-3P + glutamine => pyridoxal-P (M00916)
* UDP-MurNAc biosynthesis, Fru-6P => UDP-MurNAc (M00995)
* GDP-Man biosynthesis, Fru-6P => GDP-Man (M01000)

## Related pathways
* Glycolysis / Gluconeogenesis; Citrate cycle (TCA cycle); Pentose phosphate pathway; Pentose and glucuronate interconversions; Fructose and mannose metabolism; Galactose metabolism; Ascorbate and aldarate metabolism; Fatty acid biosynthesis; Fatty acid degradation; Ubiquinone and other terpenoid-quinone biosynthesis; Oxidative phosphorylation; Arginine biosynthesis; Purine metabolism; Pyrimidine metabolism; Alanine, aspartate and glutamate metabolism; Glycine, serine and threonine metabolism; Monobactam biosynthesis; Cysteine and methionine metabolism; Valine, leucine and isoleucine degradation; Valine, leucine and isoleucine biosynthesis; Lysine biosynthesis; Arginine and proline metabolism; Carbapenem biosynthesis; Histidine metabolism; Tyrosine metabolism; Phenylalanine metabolism; Tryptophan metabolism; Phenylalanine, tyrosine and tryptophan biosynthesis; Novobiocin biosynthesis; beta-Alanine metabolism; Taurine and hypotaurine metabolism; Selenocompound metabolism; Cyanoamino acid metabolism; D-Amino acid metabolism; Glutathione metabolism; Starch and sucrose metabolism; Other glycan degradation; Amino sugar and nucleotide sugar metabolism; Streptomycin biosynthesis; O-Antigen nucleotide sugar biosynthesis; O-Antigen repeat unit biosynthesis; Exopolysaccharide biosynthesis; Peptidoglycan biosynthesis; Teichoic acid biosynthesis; Glycerolipid metabolism; Inositol phosphate metabolism; Glycerophospholipid metabolism; Sphingolipid metabolism; Pyruvate metabolism; Chloroalkane and chloroalkene degradation; Naphthalene degradation; Aminobenzoate degradation; Glyoxylate and dicarboxylate metabolism; Nitrotoluene degradation; Propanoate metabolism; Styrene degradation; Butanoate metabolism; C5-Branched dibasic acid metabolism; One carbon pool by folate; Methane metabolism; Carbon fixation by Calvin cycle; Other carbon fixation pathways; Thiamine metabolism; Riboflavin metabolism; Vitamin B6 metabolism; Nicotinate and nicotinamide metabolism; Pantothenate and CoA biosynthesis; Biotin metabolism; Lipoic acid metabolism; Folate biosynthesis; Porphyrin metabolism; Terpenoid backbone biosynthesis; Nitrogen metabolism; Sulfur metabolism; Degradation of flavonoids; Biosynthesis of various plant secondary metabolites
